BiGGr 562_46728: Glycerophospholipid metabolism
Organism: Escherichia coli (genome 562.46728)
39 reactions and 11 genes.
The model file names no subsystems; reactions are grouped by the subsystem or pathway that their identifiers have in BiGG, VMH, KEGG or MetaCyc, so a group may be only a fragment of its pathway.

reaction | equation | compartment | EC | gene rule | PMID
Glycerophosphodiester phosphodiesterase (Glycerophosphocholine) | choline alfoscerate + H2O → choline + sn-glycerol 3-phosphate(2-) + hydron | cytosol | 3.1.4.2, 3.1.4.46 | OHIPCCOO_00387 | -
CDP-diacylglycerol synthetase (n-C16:0) | CTP(4-) + hydron + 1,2-dihexadecanoyl-sn-glycerol-3-phosphate(2-) → CDP-dipalmitoyl-sn-glycerol(2-) + diphosphate(3-) | cytosol | 2.7.7.41 | OHIPCCOO_04450 | -
CDP-Diacylglycerol pyrophostatase (n-C16:0) | CDP-dipalmitoyl-sn-glycerol(2-) + H2O → cytidine 5'-monophosphate(2-) + 2 hydron + 1,2-dihexadecanoyl-sn-glycerol-3-phosphate(2-) | cytosol | 3.6.1.26 | OHIPCCOO_05182 | -
aldose reductase (acetol) | hydroxyacetone + hydron + NADH(2-) → (R)-propane-1,2-diol + NAD(1-) | cytosol | - | OHIPCCOO_05149 | -
Phosphatidate phosphatase (n-C16:0) | H2O + 1,2-dihexadecanoyl-sn-glycerol-3-phosphate(2-) → 1,2-dipalmitoyl-sn-glycerol + phosphate | cytosol | 3.1.3.4 | OHIPCCOO_02889 | -
diacylglycerol kinase (n-C16:0) | 1,2-dipalmitoyl-sn-glycerol + ATP(4-) → ADP(3-) + hydron + 1,2-dihexadecanoyl-sn-glycerol-3-phosphate(2-) | cytosol | 2.7.1.107 | OHIPCCOO_05043 | -
Glycerophosphodiester phosphodiesterase (Glycerophosphoinositol) | 1-(sn-glycero-3-O-phosphonato)-1D-myo-inositol + H2O → sn-glycerol 3-phosphate(2-) + hydron + myo-inositol | cytosol | 3.1.4.44 | OHIPCCOO_00387 | -
Glycerophosphodiester phosphodiesterase (Glycerophosphocholine) | choline alfoscerate + H2O → choline + sn-glycerol 3-phosphate(2-) + hydron | periplasm | 3.1.4.2, 3.1.4.46 | OHIPCCOO_01591 | -
Glycerophosphodiester phosphodiesterase (Glycerophosphoinositol) | 1-(sn-glycero-3-O-phosphonato)-1D-myo-inositol + H2O → sn-glycerol 3-phosphate(2-) + hydron + myo-inositol | periplasm | 3.1.4.44 | OHIPCCOO_01591 | -
Glycerophosphodiester phosphodiesterase (Glycerophosphoserine) | sn-glycero-3-phosphoserine(1-) + H2O → sn-glycerol 3-phosphate(2-) + hydron + L-serine | periplasm | 3.1.4.46 | OHIPCCOO_01591 | -
Glycerophosphodiester phosphodiesterase (Glycerophosphoglycerol) | sn-glycero-3-phosphoglycerol(1-) + H2O → sn-glycerol 3-phosphate(2-) + glycerol + hydron | cytosol | 3.1.4.46 | OHIPCCOO_00387 | -
Lysophospholipase L2 (2-acylglycerophosphoethanolamine, n-C14:0) | PE(0:0/14:0) + H2O → glycerophosphatidylethanolamine + hydron + tetradecanoate | cytosol | - | OHIPCCOO_05280 | -
Glycerophosphodiester phosphodiesterase (Glycerophosphoethanolamine) | glycerophosphatidylethanolamine + H2O → ethanolaminium(1+) + sn-glycerol 3-phosphate(2-) + hydron | cytosol | 3.1.4.2, 3.1.4.46 | OHIPCCOO_00387 | -
Phospholipase A1 (phosphatidylethanolamine, n-C16:0) (periplasm) | H2O + 1,2-dihexadecanoyl-sn-glycero-3-phosphoethanolamine zwitterion → 2-hexadecanoyl-sn-glycero-3-phosphoethanolamine zwitterion + hydron + hexadecanoate | periplasm | 3.1.1.32 | OHIPCCOO_05284 | -
Lysophospholipase L2 (2-acylglycerophosphoethanolamine, n-C18:0) | 2-octadecanoyl-sn-glycero-3-phosphoethanolamine + H2O → glycerophosphatidylethanolamine + hydron + octadecanoate | cytosol | 3.1.1.5 | OHIPCCOO_05280 | -
2-acyl-glycerophospho-ethanolamine acyltransferase (n-C18:0) | 2-octadecanoyl-sn-glycero-3-phosphoethanolamine + ATP(4-) + octadecanoate → adenosine 5'-monophosphate(2-) + 1,2-distearoylphosphatidylethanolamine zwitterion + diphosphate(3-) | cytosol | 2.3.1.40 | OHIPCCOO_00996 | -
Phospholipase A1 (phosphatidylethanolamine, n-C18:0) (periplasm) | H2O + 1,2-distearoylphosphatidylethanolamine zwitterion → 2-octadecanoyl-sn-glycero-3-phosphoethanolamine + hydron + octadecanoate | periplasm | 3.1.1.32 | OHIPCCOO_05284 | -
Phosphatidate phosphatase (periplasmic, n-C14:0) | H2O + 1,2-dimyrsitoylphosphatidate(2-) → 1,2 ditetradecanoylglycerol + phosphate | periplasm | - | OHIPCCOO_02889 | -
Phosphatidate phosphatase (periplasmic, n-C16:0) | H2O + 1,2-dihexadecanoyl-sn-glycerol-3-phosphate(2-) → 1,2-dipalmitoyl-sn-glycerol + phosphate | periplasm | 3.1.3.4 | OHIPCCOO_02889 | -
Glycerophosphodiester phosphodiesterase (Glycerophosphoserine) | sn-glycero-3-phosphoserine(1-) + H2O → sn-glycerol 3-phosphate(2-) + hydron + L-serine | cytosol | 3.1.4.46 | OHIPCCOO_00387 | -
Lysophospholipase L1 (2-acylglycerophosphoglycerol, n-C18:0) (periplasm) | 1-octadecanoyl-sn-glycero-3-phospho-(1'-sn-glycerol)(1-) + H2O → sn-glycero-3-phosphoglycerol(1-) + hydron + octadecanoate | periplasm | - | OHIPCCOO_04038 | -
Glycerophosphodiester phosphodiesterase (Glycerophosphoglycerol) | sn-glycero-3-phosphoglycerol(1-) + H2O → sn-glycerol 3-phosphate(2-) + glycerol + hydron | periplasm | 3.1.4.46 | OHIPCCOO_01591 | -
Lysophospholipase L1 (2-acylglycerophosphoglycerol, n-C16:0) (periplasm) | 1-hexadecanoyl-sn-glycero-3-phospho-(1'-sn-glycerol)(1-) + H2O → sn-glycero-3-phosphoglycerol(1-) + hydron + hexadecanoate | periplasm | - | OHIPCCOO_04038 | -
Phospholipase A2 (phosphatidylethanolamine, n-C16:0) (periplasm) | H2O + 1,2-dihexadecanoyl-sn-glycero-3-phosphoethanolamine zwitterion → 1-hexadecanoyl-sn-glycero-3-phosphoethanolamine zwitterion + hydron + hexadecanoate | periplasm | - | OHIPCCOO_05284 | -
Lysophospholipase L1 (2-acylglycerophosphoethanolamine, n-C16:0) (periplasm) | 1-hexadecanoyl-sn-glycero-3-phosphoethanolamine zwitterion + H2O → glycerophosphatidylethanolamine + hydron + hexadecanoate | periplasm | - | OHIPCCOO_04038 | -
Glycerophosphodiester phosphodiesterase (Glycerophosphoethanolamine) | glycerophosphatidylethanolamine + H2O → ethanolaminium(1+) + sn-glycerol 3-phosphate(2-) + hydron | periplasm | 3.1.4.2, 3.1.4.46 | OHIPCCOO_01591 | -
Lysophospholipase L1 (2-acylglycerophosphotidate, n-C18:0) (periplasm) | 1-stearoyl-sn-glycero-3-phosphate(2-) + H2O → sn-glycerol 3-phosphate(2-) + hydron + octadecanoate | periplasm | 3.1.1.5 | OHIPCCOO_04038 | -
Lysophospholipase L1 (2-acylglycerophosphoethanolamine, n-C14:0) (periplasm) | 1-myristoyl-sn-glycero-3-phosphoethanolamine zwitterion + H2O → glycerophosphatidylethanolamine + hydron + tetradecanoate | periplasm | - | OHIPCCOO_04038 | -
Lysophospholipase L1 (2-acylglycerophosphoglycerol, n-C14:0) (periplasm) | 1-tetradecanoyl-sn-glycero-3-phospho-(1'-sn-glycerol)(1-) + H2O → sn-glycero-3-phosphoglycerol(1-) + hydron + tetradecanoate | periplasm | - | OHIPCCOO_04038 | -
Lysophospholipase L2 (2-acylglycerophosphoethanolamine, n-C16:0) | 2-hexadecanoyl-sn-glycero-3-phosphoethanolamine zwitterion + H2O → glycerophosphatidylethanolamine + hydron + hexadecanoate | cytosol | 3.1.1.5 | OHIPCCOO_05280 | -
2-acyl-glycerophospho-ethanolamine acyltransferase (n-C16:0) | 2-hexadecanoyl-sn-glycero-3-phosphoethanolamine zwitterion + ATP(4-) + hexadecanoate → adenosine 5'-monophosphate(2-) + 1,2-dihexadecanoyl-sn-glycero-3-phosphoethanolamine zwitterion + diphosphate(3-) | cytosol | 2.3.1.40 | OHIPCCOO_00996 | -
Phospholipase A2 (phosphatidate, n-C16:0) (periplasm) | H2O + 1,2-dihexadecanoyl-sn-glycerol-3-phosphate(2-) → 1-palmitoyl-sn-glycerol 3-phosphate(2-) + hydron + hexadecanoate | periplasm | 3.1.1.4 | OHIPCCOO_05284 | -
Lysophospholipase L1 (2-acylglycerophosphotidate, n-C16:0) (periplasm) | 1-palmitoyl-sn-glycerol 3-phosphate(2-) + H2O → sn-glycerol 3-phosphate(2-) + hydron + hexadecanoate | periplasm | 3.1.1.5 | OHIPCCOO_04038 | -
Lysophospholipase L1 (2-acylglycerophosphotidate, n-C12:0) (periplasm) | 1-lauroyl-sn-glycerol 3-phosphate(2-) + H2O → dodecanoate + sn-glycerol 3-phosphate(2-) + hydron | periplasm | 3.1.1.5 | OHIPCCOO_04038 | -
Lysophospholipase L1 (2-acylglycerophosphoethanolamine, n-C12:0) (periplasm) | PE(12:0/0:0) + H2O → dodecanoate + glycerophosphatidylethanolamine + hydron | periplasm | - | OHIPCCOO_04038 | -
Phospholipase A2 (phosphatidylethanolamine, n-C18:0) (periplasm) | H2O + 1,2-distearoylphosphatidylethanolamine zwitterion → 1-stearoyl-sn-glycero-3-phosphoethanolamine + hydron + octadecanoate | periplasm | - | OHIPCCOO_05284 | -
Lysophospholipase L1 (2-acylglycerophosphoethanolamine, n-C18:0) (periplasm) | 1-stearoyl-sn-glycero-3-phosphoethanolamine + H2O → glycerophosphatidylethanolamine + hydron + octadecanoate | periplasm | - | OHIPCCOO_04038 | -
diacylglycerol kinase (n-C14:0) | 1,2 ditetradecanoylglycerol + ATP(4-) → ADP(3-) + hydron + 1,2-dimyrsitoylphosphatidate(2-) | cytosol | - | OHIPCCOO_05043 | -
Phosphatidate phosphatase (n-C14:0) | H2O + 1,2-dimyrsitoylphosphatidate(2-) → 1,2 ditetradecanoylglycerol + phosphate | cytosol | - | OHIPCCOO_02889 | -